# Microbial metabolism in diverse environments - Rouxiella sp. WC2420 (part 1 of 2)
KEGG pathway rou01120
Organism: Rouxiella sp. WC2420 (Prokaryotes > Bacteria > Enterobacteria > Rouxiella)
Genes are placed on KEGG's reference pathway by orthology. The organism may not use every step.
Only part of this genome's gene assignments is listed here.
Class: Pathway map

## Pentose phosphate pathway, oxidative phase, glucose-6P => ribulose-5P (module M00006, complete in this genome)
Step 1: beta-D-Glucose 6-phosphate <=> D-Glucono-1,5-lactone 6-phosphate. beta-D-Glucose 6-phosphate + NADP+ <=> D-Glucono-1,5-lactone 6-phosphate + NADPH + H+ (R02736, EC 1.1.1.363, 1.1.1.49). Catalysed by glucose-6-phosphate 1-dehydrogenase: zwf (AB3G37_13715). Alternatively: beta-D-Glucose 6-phosphate + NAD+ <=> D-Glucono-1,5-lactone 6-phosphate + NADH + H+ (R10907, EC 1.1.1.363). Catalysed by glucose-6-phosphate 1-dehydrogenase: zwf.
Step 2: D-Glucono-1,5-lactone 6-phosphate <=> 6-Phospho-D-gluconate. D-Glucono-1,5-lactone 6-phosphate + H2O <=> 6-Phospho-D-gluconate (R02035, EC 3.1.1.31). Catalysed by 6-phosphogluconolactonase: pgl (AB3G37_13710).
Step 3: 6-Phospho-D-gluconate <=> D-Ribulose 5-phosphate. 6-Phospho-D-gluconate + NADP+ <=> D-Ribulose 5-phosphate + CO2 + NADPH + H+ (R01528, EC 1.1.1.44). Catalysed by 6-phosphogluconate dehydrogenase: gndA (AB3G37_10310). Alternatively: 6-Phospho-D-gluconate + NAD+ <=> D-Ribulose 5-phosphate + CO2 + NADH + H+ (R10221, EC 1.1.1.343). Catalysed by 6-phosphogluconate dehydrogenase: gndA.

## Assimilatory sulfate reduction, sulfate => H2S (module M00176, complete in this genome)
Step 1: Sulfate <=> Adenylyl sulfate. ATP + Sulfate <=> Diphosphate + Adenylyl sulfate (R00529, EC 2.7.7.4). Catalysed by sulfate adenylyltransferase subunit 1: cysN (AB3G37_20645); sulfate adenylyltransferase subunit 2: cysD (AB3G37_20650).
Step 2: Adenylyl sulfate <=> 3'-Phosphoadenylyl sulfate. ATP + Adenylyl sulfate <=> ADP + 3'-Phosphoadenylyl sulfate (R00509, EC 2.7.1.25). Catalysed by adenylylsulfate kinase: cysC (AB3G37_20640).
Step 3: 3'-Phosphoadenylyl sulfate <=> Sulfite. Reaction R02021.
Step 4: Sulfite <=> Hydrogen sulfide. Hydrogen sulfide + 3 NADP+ + 3 H2O <=> Sulfite + 3 NADPH + 3 H+ (R00858, EC 1.8.1.2). Catalysed by sulfite reductase (NADPH) flavoprotein alpha-component: cysJ (AB3G37_20675); sulfite reductase (NADPH) hemoprotein beta-component: cysI (AB3G37_20670).

## Phosphate acetyltransferase-acetate kinase pathway, acetyl-CoA => acetate (module M00579, complete in this genome)
Step 1: Acetyl-CoA <=> Acetyl phosphate. Acetyl-CoA + Orthophosphate <=> CoA + Acetyl phosphate (R00230, EC 2.3.1.8). Catalysed by phosphate acetyltransferase: pta (AB3G37_06940).
Step 2: Acetyl phosphate <=> Acetate. ATP + Acetate <=> ADP + Acetyl phosphate (R00315, EC 2.7.2.1). Catalysed by acetate kinase: ackA (AB3G37_06945).

## CAM (Crassulacean acid metabolism), dark (module M00168, complete in this genome)
Step 1: Phosphoenolpyruvate + CO2 <=> Oxaloacetate. Orthophosphate + Oxaloacetate <=> H2O + Phosphoenolpyruvate + CO2 (R00345, EC 4.1.1.31). Catalysed by phosphoenolpyruvate carboxylase: ppc (AB3G37_23555).
Step 2: Oxaloacetate <=> (S)-Malate. (S)-Malate + NAD+ <=> Oxaloacetate + NADH + H+ (R00342, EC 1.1.1.37). Catalysed by malate dehydrogenase: mdh (AB3G37_02750).

## Pentose phosphate pathway (Pentose phosphate cycle) (module M00004, partly present)
Step 1: beta-D-Glucose 6-phosphate <=> D-Glucono-1,5-lactone 6-phosphate. Reaction R02736 (zwf), as in step 1 of module M00006. Alternatively: Reaction R10907 (zwf), as in step 1 of module M00006.
Step 2: D-Glucono-1,5-lactone 6-phosphate <=> 6-Phospho-D-gluconate. Reaction R02035 (pgl), as in step 2 of module M00006.
Step 3: 6-Phospho-D-gluconate <=> D-Ribulose 5-phosphate. Reaction R01528 (gndA), as in step 3 of module M00006. Alternatively: Reaction R10221 (gndA), as in step 3 of module M00006.
Step 4: D-Ribulose 5-phosphate <=> D-Xylulose 5-phosphate. Reaction R01529.
Step 5: From the product of step 3: D-Ribulose 5-phosphate <=> D-Ribose 5-phosphate. D-Ribose 5-phosphate <=> D-Ribulose 5-phosphate (R01056, EC 5.3.1.6). Catalysed by ribose 5-phosphate isomerase A: rpiA (AB3G37_03820); ribose 5-phosphate isomerase B: rpiB (AB3G37_06245).
Step 6: D-Ribose 5-phosphate + D-Xylulose 5-phosphate <=> Sedoheptulose 7-phosphate + D-Glyceraldehyde 3-phosphate. Reaction R01641.
Step 7: Sedoheptulose 7-phosphate + D-Glyceraldehyde 3-phosphate <=> D-Erythrose 4-phosphate + D-Fructose 6-phosphate (R08575, EC 2.2.1.2). Catalysed by transaldolase: tal (AB3G37_06240), tal (AB3G37_21410).
Step 8: D-Erythrose 4-phosphate + D-Xylulose 5-phosphate <=> D-Fructose 6-phosphate + D-Glyceraldehyde 3-phosphate. Reaction R01067.
Step 9: D-Fructose 6-phosphate <=> alpha-D-Glucose 6-phosphate. alpha-D-Glucose 6-phosphate <=> D-Fructose 6-phosphate (R13199, EC 5.3.1.9). Catalysed by glucose-6-phosphate isomerase: pgi (AB3G37_22625).
Step 10: alpha-D-Glucose 6-phosphate <=> beta-D-Glucose 6-phosphate (R02739, EC 5.3.1.9). Catalysed by glucose-6-phosphate isomerase: pgi.

## Reductive citrate cycle (Arnon-Buchanan cycle) (module M00173, partly present)
Step 1: Acetyl-CoA <=> Pyruvate. Reaction R01196 or R10866.
Step 2: Pyruvate <=> Phosphoenolpyruvate. Reaction R00199 or R00206.
Step 3: Phosphoenolpyruvate <=> Oxaloacetate. Reaction R00345 (ppc), as in step 1 of module M00168.
Step 4: Oxaloacetate <=> (S)-Malate. Reaction R00342 (mdh), as in step 2 of module M00168.
Step 5: (S)-Malate <=> Fumarate. (S)-Malate <=> Fumarate + H2O (R01082, EC 4.2.1.2). Catalysed by fumarate hydratase, class II: fumC (AB3G37_11445).
Step 6: Fumarate <=> Succinate. Quinone + Succinate <=> Hydroquinone + Fumarate (R02164, EC 1.3.5.1). Catalysed by succinate dehydrogenase flavoprotein subunit: sdhA (AB3G37_18630); succinate dehydrogenase cytochrome b subunit: sdhC (AB3G37_18640); succinate dehydrogenase membrane anchor subunit: sdhD (AB3G37_18635).
Step 7: Succinate <=> Succinyl-CoA. ATP + Succinate + CoA <=> ADP + Orthophosphate + Succinyl-CoA (R00405, EC 6.2.1.5). Catalysed by succinyl-CoA synthetase alpha subunit: sucD (AB3G37_18605); succinyl-CoA synthetase beta subunit: sucC (AB3G37_18610).
Step 8: Succinyl-CoA <=> 2-Oxoglutarate. Reaction R01197.
Step 9: 2-Oxoglutarate <=> Isocitrate. Isocitrate + NADP+ <=> 2-Oxoglutarate + CO2 + NADPH + H+ (R00267, EC 1.1.1.42). Catalysed by isocitrate dehydrogenase: icd (AB3G37_16575).
Step 10: Isocitrate <=> cis-Aconitate. Isocitrate <=> cis-Aconitate + H2O (R01900, EC 4.2.1.3). Catalysed by aconitate hydratase 2 / 2-methylisocitrate dehydratase: acnB (AB3G37_20990).
Step 11: cis-Aconitate <=> Citrate. Citrate <=> cis-Aconitate + H2O (R01325, EC 4.2.1.3). Catalysed by aconitate hydratase 2 / 2-methylisocitrate dehydratase: acnB.
Step 12: Citrate <=> (3S)-Citryl-CoA. Reaction R01322.
Step 13: (3S)-Citryl-CoA <=> Oxaloacetate + Acetyl-CoA. Reaction R00354.

## Reductive pentose phosphate cycle (Calvin cycle) (module M00165, partly present)
Step 1: CO2 + D-Ribulose 1,5-bisphosphate <=> 3-Phospho-D-glycerate. Reaction R00024.
Step 2: 3-Phospho-D-glycerate <=> 3-Phospho-D-glyceroyl phosphate. ATP + 3-Phospho-D-glycerate <=> ADP + 3-Phospho-D-glyceroyl phosphate (R01512, EC 2.7.2.3). Catalysed by phosphoglycerate kinase: pgk (AB3G37_03755).
Step 3: 3-Phospho-D-glyceroyl phosphate <=> D-Glyceraldehyde 3-phosphate. D-Glyceraldehyde 3-phosphate + Orthophosphate + NAD+ <=> 3-Phospho-D-glyceroyl phosphate + NADH + H+ (R01061, EC 1.2.1.12). Catalysed by glyceraldehyde 3-phosphate dehydrogenase (phosphorylating): gapA (AB3G37_13035).
Step 4: D-Glyceraldehyde 3-phosphate <=> Glycerone phosphate. Reaction R01015.
Step 5: D-Glyceraldehyde 3-phosphate + Glycerone phosphate <=> D-Fructose 1,6-bisphosphate. D-Fructose 1,6-bisphosphate <=> Glycerone phosphate + D-Glyceraldehyde 3-phosphate (R01068, EC 4.1.2.13). Catalysed by fructose-bisphosphate aldolase, class II: fbaA (AB3G37_03760).
Step 6: D-Fructose 1,6-bisphosphate <=> D-Fructose 6-phosphate. D-Fructose 1,6-bisphosphate + H2O <=> D-Fructose 6-phosphate + Orthophosphate (R00762, EC 3.1.3.11). Catalysed by fructose-1,6-bisphosphatase II: glpX (AB3G37_23630); fructose-1,6-bisphosphatase I: fbp (AB3G37_02730).
Step 7: D-Fructose 6-phosphate + D-Glyceraldehyde 3-phosphate <=> D-Erythrose 4-phosphate + D-Xylulose 5-phosphate. Reaction R01067.
Step 8: D-Erythrose 4-phosphate + Glycerone phosphate <=> Sedoheptulose 1,7-bisphosphate. Sedoheptulose 1,7-bisphosphate <=> Glycerone phosphate + D-Erythrose 4-phosphate (R01829, EC 4.1.2.13). Catalysed by fructose-bisphosphate aldolase, class II: fbaA.
Step 9: From the product of step 7: D-Erythrose 4-phosphate + D-Fructose 6-phosphate <=> Sedoheptulose 7-phosphate + D-Glyceraldehyde 3-phosphate. Reaction R08575 (tal), as in step 7 of module M00004.
Step 10: From the product of step 8: Sedoheptulose 1,7-bisphosphate <=> Sedoheptulose 7-phosphate. Reaction R01845.
Step 11: Sedoheptulose 7-phosphate + D-Glyceraldehyde 3-phosphate <=> D-Ribose 5-phosphate + D-Xylulose 5-phosphate. Reaction R01641.
Step 12: D-Ribose 5-phosphate <=> D-Ribulose 5-phosphate. Reaction R01056 (rpiA, rpiB), as in step 5 of module M00004.
Step 13: From the product of step 11: D-Xylulose 5-phosphate <=> D-Ribulose 5-phosphate. Reaction R01529.
Step 14: D-Ribulose 5-phosphate <=> D-Ribulose 1,5-bisphosphate. Reaction R01523.

## Ectoine biosynthesis, aspartate => ectoine (module M00033, partly present)
Step 1: L-Aspartate <=> 4-Phospho-L-aspartate. ATP + L-Aspartate <=> ADP + 4-Phospho-L-aspartate (R00480, EC 2.7.2.4). Catalysed by aspartate kinase: lysC (AB3G37_22630); bifunctional aspartokinase / homoserine dehydrogenase 1: thrA (AB3G37_21435).
Step 2: 4-Phospho-L-aspartate <=> L-Aspartate 4-semialdehyde. L-Aspartate 4-semialdehyde + Orthophosphate + NADP+ <=> 4-Phospho-L-aspartate + NADPH + H+ (R02291, EC 1.2.1.11). Catalysed by aspartate-semialdehyde dehydrogenase: asd (AB3G37_01270).
Step 3: L-Aspartate 4-semialdehyde <=> L-2,4-Diaminobutanoate. L-Glutamate + L-Aspartate 4-semialdehyde <=> 2-Oxoglutarate + L-2,4-Diaminobutanoate (R06977, EC 2.6.1.76). Catalysed by diaminobutyrate-2-oxoglutarate transaminase: AB3G37_11785.
Step 4: L-2,4-Diaminobutanoate <=> N(gamma)-Acetyldiaminobutyrate. Reaction R06978.
Step 5: N(gamma)-Acetyldiaminobutyrate <=> Ectoine. Reaction R06979.

## Formaldehyde assimilation, ribulose monophosphate pathway (module M00345, partly present)
Step 1: D-Ribulose 5-phosphate + Formaldehyde <=> D-arabino-Hex-3-ulose 6-phosphate. Reaction R05338.
Step 2: D-arabino-Hex-3-ulose 6-phosphate <=> D-Fructose 6-phosphate (R05339, EC 5.3.1.27). Catalysed by 6-phospho-3-hexuloisomerase: hxlB (AB3G37_14145).
Step 3: D-Fructose 6-phosphate <=> D-Fructose 1,6-bisphosphate. ATP + D-Fructose 6-phosphate <=> ADP + D-Fructose 1,6-bisphosphate (R00756, EC 2.7.1.11). Catalysed by 6-phosphofructokinase 1: pfkA (AB3G37_23655).
Step 4: D-Fructose 1,6-bisphosphate <=> D-Glyceraldehyde 3-phosphate. Reaction R01068 (fbaA), as in step 5 of module M00165.

## Further reactions
- Acetyl-CoA <=> Malonyl-CoA. ATP + Acetyl-CoA + HCO3- <=> ADP + Orthophosphate + Malonyl-CoA (R00742, EC 6.4.1.2). Catalysed by acetyl-CoA carboxylase, biotin carboxylase subunit: accC (AB3G37_22285); acetyl-CoA carboxylase carboxyl transferase subunit beta: accD (AB3G37_06835); acetyl-CoA carboxylase biotin carboxyl carrier protein: accB (AB3G37_22280).
- 3-Hydroxypropionyl-CoA <=> Propenoyl-CoA. 3-Hydroxypropionyl-CoA <=> Propenoyl-CoA + H2O (R03045, EC 4.2.1.17). Catalysed by 3-hydroxyacyl-CoA dehydrogenase / enoyl-CoA hydratase / 3-hydroxybutyryl-CoA epimerase: fadJ (AB3G37_06725); 3-hydroxyacyl-CoA dehydrogenase / enoyl-CoA hydratase / 3-hydroxybutyryl-CoA epimerase / enoyl-CoA isomerase: fadB (AB3G37_22940).
- Crotonoyl-CoA <=> (S)-3-Hydroxybutanoyl-CoA. (S)-3-Hydroxybutanoyl-CoA <=> Crotonoyl-CoA + H2O (R03026, EC 4.2.1.17). Catalysed by 3-hydroxyacyl-CoA dehydrogenase / enoyl-CoA hydratase / 3-hydroxybutyryl-CoA epimerase: fadJ; 3-hydroxyacyl-CoA dehydrogenase / enoyl-CoA hydratase / 3-hydroxybutyryl-CoA epimerase / enoyl-CoA isomerase: fadB.
- (S)-3-Hydroxybutanoyl-CoA <=> Acetoacetyl-CoA. (S)-3-Hydroxybutanoyl-CoA + NAD+ <=> Acetoacetyl-CoA + NADH + H+ (R01975, EC 1.1.1.35). Catalysed by 3-hydroxyacyl-CoA dehydrogenase / enoyl-CoA hydratase / 3-hydroxybutyryl-CoA epimerase: fadJ; 3-hydroxyacyl-CoA dehydrogenase / enoyl-CoA hydratase / 3-hydroxybutyryl-CoA epimerase / enoyl-CoA isomerase: fadB.
- Acetoacetyl-CoA <=> Acetyl-CoA. 2 Acetyl-CoA <=> CoA + Acetoacetyl-CoA (R00238, EC 2.3.1.16). Catalysed by acetyl-CoA acyltransferase: fadI (AB3G37_06720), fadA (AB3G37_22945).
- Acetaldehyde <=> Acetyl-CoA. Acetaldehyde + CoA + NAD+ <=> Acetyl-CoA + NADH + H+ (R00228, EC 1.2.1.10). Catalysed by acetaldehyde dehydrogenase / alcohol dehydrogenase: adhE (AB3G37_15535).
- Isocitrate <=> Oxalosuccinate. Isocitrate + NADP+ <=> Oxalosuccinate + NADPH + H+ (R01899, EC 1.1.1.42). Catalysed by isocitrate dehydrogenase: icd.
- Oxalosuccinate <=> 2-Oxoglutarate. Oxalosuccinate <=> 2-Oxoglutarate + CO2 (R00268, EC 1.1.1.42). Catalysed by isocitrate dehydrogenase: icd.
- 2-Oxoglutarate <=> L-Glutamate. L-Glutamate + NADP+ + H2O <=> 2-Oxoglutarate + Ammonia + NADPH + H+ (R00248, EC 1.4.1.13). Catalysed by glutamate synthase (NADPH) large chain: gltB (AB3G37_21960).
- 5-Aminopentanoate <=> 5-Oxopentanoate. 5-Aminopentanoate + 2-Oxoglutarate <=> 5-Oxopentanoate + L-Glutamate (R02274, EC 2.6.1.48). Catalysed by 4-aminobutyrate aminotransferase / (S)-3-amino-2-methylpropionate transaminase / 5-aminovalerate transaminase: gabT (AB3G37_10920).
- D-Lysine <=> 6-Amino-2-oxohexanoate (R13034). Catalysed by D-lysine oxidase: AB3G37_00620.
- Glycine <=> L-Serine. 5,10-Methylenetetrahydrofolate + Glycine + H2O <=> Tetrahydrofolate + L-Serine (R00945, EC 2.1.2.1). Catalysed by glycine hydroxymethyltransferase: glyA (AB3G37_05570).
- Hydroxypyruvate <=> D-Glycerate. D-Glycerate + NAD+ <=> Hydroxypyruvate + NADH + H+ (R01388, EC 1.1.1.81). Catalysed by glyoxylate/hydroxypyruvate/2-ketogluconate reductase: ghrB (AB3G37_00060).
- 2-Phospho-D-glycerate <=> Phosphoenolpyruvate. 2-Phospho-D-glycerate <=> Phosphoenolpyruvate + H2O (R00658, EC 4.2.1.11). Catalysed by enolase 1/2/3: eno (AB3G37_20715).
- 5-Carboxy-2-pentenoyl-CoA <=> (3S)-3-Hydroxyadipyl-CoA. 5-Carboxy-2-pentenoyl-CoA + H2O <=> (3S)-3-Hydroxyadipyl-CoA (R06942, EC 4.2.1.17). Catalysed by 3-hydroxyacyl-CoA dehydrogenase / enoyl-CoA hydratase / 3-hydroxybutyryl-CoA epimerase: fadJ; 3-hydroxyacyl-CoA dehydrogenase / enoyl-CoA hydratase / 3-hydroxybutyryl-CoA epimerase / enoyl-CoA isomerase: fadB.
- (3S)-3-Hydroxyadipyl-CoA <=> 3-Oxoadipyl-CoA. (3S)-3-Hydroxyadipyl-CoA + NAD+ <=> 3-Oxoadipyl-CoA + NADH + H+ (R06941, EC 1.1.1.35). Catalysed by 3-hydroxyacyl-CoA dehydrogenase / enoyl-CoA hydratase / 3-hydroxybutyryl-CoA epimerase: fadJ; 3-hydroxyacyl-CoA dehydrogenase / enoyl-CoA hydratase / 3-hydroxybutyryl-CoA epimerase / enoyl-CoA isomerase: fadB.
- 3-Oxoadipyl-CoA <=> Succinyl-CoA. Succinyl-CoA + Acetyl-CoA <=> CoA + 3-Oxoadipyl-CoA (R00829, EC 2.3.1.16). Catalysed by acetyl-CoA acyltransferase: fadI, fadA.
- Acetate <=> Acetyl-CoA. ATP + Acetate + CoA <=> AMP + Diphosphate + Acetyl-CoA (R00235, EC 6.2.1.1). Catalysed by acetyl-CoA synthetase: acs (AB3G37_02050).
- 10-Formyltetrahydrofolate <=> 5,10-Methenyltetrahydrofolate. 5,10-Methenyltetrahydrofolate + H2O <=> 10-Formyltetrahydrofolate + H+ (R01655, EC 3.5.4.9). Catalysed by methylenetetrahydrofolate dehydrogenase (NADP+) / methenyltetrahydrofolate cyclohydrolase: folD (AB3G37_19205).
- 5,10-Methenyltetrahydrofolate <=> 5,10-Methylenetetrahydrofolate. 5,10-Methylenetetrahydrofolate + NADP+ <=> 5,10-Methenyltetrahydrofolate + NADPH (R01220, EC 1.5.1.5). Catalysed by methylenetetrahydrofolate dehydrogenase (NADP+) / methenyltetrahydrofolate cyclohydrolase: folD.
- 5,10-Methylenetetrahydrofolate <=> 5-Methyltetrahydrofolate. 5-Methyltetrahydrofolate + NAD+ <=> 5,10-Methylenetetrahydrofolate + NADH + H+ (R07168, EC 1.5.1.54). Catalysed by methylenetetrahydrofolate reductase (NADH): metF (AB3G37_23560).
- (2R)-3-Sulfolactate <=> 3-Sulfopyruvate. (2R)-3-Sulfolactate + NAD+ <=> 3-Sulfopyruvate + NADH + H+ (R07136, EC 1.1.1.37). Catalysed by malate dehydrogenase: mdh.
- L-Ribulose 5-phosphate <=> D-Xylulose 5-phosphate (R05850, EC 5.1.3.4). Catalysed by L-ribulose-5-phosphate 4-epimerase: araD (AB3G37_15310).
- D-Galacturonate <=> D-Tagaturonate (R01983, EC 5.3.1.12). Catalysed by glucuronate isomerase: uxaC (AB3G37_21820).
- Oxaloacetate <=> Phosphoenolpyruvate. ATP + Oxaloacetate <=> ADP + Phosphoenolpyruvate + CO2 (R00341, EC 4.1.1.49). Catalysed by phosphoenolpyruvate carboxykinase (ATP): pckA (AB3G37_01440).
- (S)-5-Oxo-2,5-dihydrofuran-2-acetate <=> 2-Oxo-2,3-dihydrofuran-5-acetate (R06990, EC 5.3.3.4). Catalysed by muconolactone D-isomerase: catC (AB3G37_00580).
- 4,5-Dihydroxyphthalate <=> 3,4-Dihydroxybenzoate. 4,5-Dihydroxyphthalate <=> 3,4-Dihydroxybenzoate + CO2 (R01635, EC 4.1.1.55). Catalysed by 4,5-dihydroxyphthalate decarboxylase: AB3G37_19000.
- (Z)-But-2-ene-1,2,3-tricarboxylate <=> (2S,3R)-3-Hydroxybutane-1,2,3-tricarboxylate. (2S,3R)-3-Hydroxybutane-1,2,3-tricarboxylate <=> (Z)-But-2-ene-1,2,3-tricarboxylate + H2O (R04425, EC 4.2.1.99). Catalysed by aconitate hydratase 2 / 2-methylisocitrate dehydratase: acnB.
- Glycolaldehyde <=> Glycolate. Glycolaldehyde + NAD+ + H2O <=> Glycolate + NADH + H+ (R01333, EC 1.2.1.21). Catalysed by lactaldehyde dehydrogenase / glycolaldehyde dehydrogenase: aldA (AB3G37_01210).
- Glycolate <=> Glyoxylate. Glycolate + NADP+ <=> Glyoxylate + NADPH + H+ (R00465, EC 1.1.1.79). Catalysed by glyoxylate/hydroxypyruvate/2-ketogluconate reductase: ghrB.
- Pyruvate <=> Phosphoenolpyruvate. ATP + Pyruvate <=> ADP + Phosphoenolpyruvate (R00200, EC 2.7.1.40). Catalysed by pyruvate kinase: pyk (AB3G37_13730), pykF (AB3G37_15800).
- Pyruvate <=> Acetyl-CoA. Pyruvate + CoA + NAD+ <=> Acetyl-CoA + CO2 + NADH + H+ (R00209, EC 1.2.1.104). Catalysed by pyruvate dehydrogenase E1 component: aceE (AB3G37_21010); dihydrolipoyl dehydrogenase: lpdA (AB3G37_21000); pyruvate dehydrogenase E2 component (dihydrolipoyllysine-residue acetyltransferase): aceF (AB3G37_21005).
- Pyruvate <=> Acetyl-CoA. Acetyl-CoA + Formate <=> CoA + Pyruvate (R00212, EC 2.3.1.54). Catalysed by formate C-acetyltransferase: pflB (AB3G37_17520).
- L-Glutamate <=> L-Glutamine. 2 L-Glutamate + NADP+ <=> L-Glutamine + 2-Oxoglutarate + NADPH + H+ (R00114, EC 1.4.1.13). Catalysed by glutamate synthase (NADPH) large chain: gltB.
- 2-Oxoglutarate <=> Succinyl-CoA. 2-Oxoglutarate + CoA + NAD+ <=> Succinyl-CoA + CO2 + NADH + H+ (R08549, EC 1.2.1.105). Catalysed by 2-oxoglutarate dehydrogenase E1 component: sucA (AB3G37_18620); dihydrolipoyl dehydrogenase: lpdA; 2-oxoglutarate dehydrogenase E2 component (dihydrolipoamide succinyltransferase): odhB (AB3G37_18615).
- 4-Aminobutanoate <=> Succinate semialdehyde. 4-Aminobutanoate + 2-Oxoglutarate <=> Succinate semialdehyde + L-Glutamate (R01648, EC 2.6.1.19). Catalysed by 4-aminobutyrate aminotransferase / (S)-3-amino-2-methylpropionate transaminase / 5-aminovalerate transaminase: gabT.
